A KEGG organism pathway
Organism: Mycolicibacterium grossiae (Prokaryotes > Bacteria > Actinomycetota > Mycolicibacterium)
Projected from a reference pathway through KEGG orthologs, so not all of it need apply to this organism.
Only part of this genome's gene assignments is listed here.

## Reaction sequence 1
Step 1: Oxaloacetate + Acetyl-CoA => Citrate. Citrate + CoA <=> Acetyl-CoA + H2O + Oxaloacetate (R00351, EC 2.3.3.1). Catalysed by citrate synthase: FZ046_01500, FZ046_01525.
Step 2: Citrate => Isocitrate. Citrate <=> cis-Aconitate + H2O (R01325, EC 4.2.1.3). Catalysed by aconitate hydratase: FZ046_18475. Then: Isocitrate <=> cis-Aconitate + H2O (R01900, EC 4.2.1.3). Catalysed by aconitate hydratase: FZ046_18475. Alternatively: Citrate <=> Isocitrate (R01324, EC 4.2.1.3). Catalysed by aconitate hydratase: FZ046_18475.
Step 3: Isocitrate => 2-Oxoglutarate. Isocitrate + NADP+ <=> Oxalosuccinate + NADPH + H+ (R01899, EC 1.1.1.42). Catalysed by isocitrate dehydrogenase: FZ046_12145. Then: Oxalosuccinate <=> 2-Oxoglutarate + CO2 (R00268, EC 1.1.1.42). Catalysed by isocitrate dehydrogenase: FZ046_12145. Alternatively: Isocitrate + NADP+ <=> 2-Oxoglutarate + CO2 + NADPH + H+ (R00267, EC 1.1.1.42). Catalysed by isocitrate dehydrogenase: FZ046_12145.

## Reaction sequence 2
Step 1: L-Glutamate => N-Acetyl-L-glutamate. Acetyl-CoA + L-Glutamate <=> CoA + N-Acetyl-L-glutamate (R00259, EC 2.3.1.1). Catalysed by amino-acid N-acetyltransferase: FZ046_16920; glutamate N-acetyltransferase / amino-acid N-acetyltransferase: argJ (FZ046_19315); N-acetylglutamate synthase: FZ046_09290.
Step 2: N-Acetyl-L-glutamate => N-Acetyl-L-glutamate 5-phosphate. ATP + N-Acetyl-L-glutamate <=> ADP + N-Acetyl-L-glutamate 5-phosphate (R02649, EC 2.7.2.8). Catalysed by acetylglutamate kinase: argB (FZ046_19320).
Step 3: N-Acetyl-L-glutamate 5-phosphate => N-Acetyl-L-glutamate 5-semialdehyde. N-Acetyl-L-glutamate 5-semialdehyde + Orthophosphate + NADP+ <=> N-Acetyl-L-glutamate 5-phosphate + NADPH + H+ (R03443, EC 1.2.1.38). Catalysed by N-acetyl-gamma-glutamyl-phosphate reductase: FZ046_19310.
Step 4: N-Acetyl-L-glutamate 5-semialdehyde => N-Acetylornithine. N-Acetylornithine + 2-Oxoglutarate <=> N-Acetyl-L-glutamate 5-semialdehyde + L-Glutamate (R02283, EC 2.6.1.11). Catalysed by acetylornithine/N-succinyldiaminopimelate aminotransferase: FZ046_19325.
Step 5: N-Acetylornithine => L-Ornithine. N-Acetylornithine + L-Glutamate <=> L-Ornithine + N-Acetyl-L-glutamate (R02282, EC 2.3.1.35). Catalysed by glutamate N-acetyltransferase / amino-acid N-acetyltransferase: argJ.

## Reaction sequence 3
Step 1: 3-Methyl-2-oxobutanoic acid + Acetyl-CoA => alpha-Isopropylmalate. alpha-Isopropylmalate + CoA <=> Acetyl-CoA + 3-Methyl-2-oxobutanoic acid + H2O (R01213, EC 2.3.3.13). Catalysed by 2-isopropylmalate synthase: leuA (FZ046_03905).
Step 2: alpha-Isopropylmalate => (2R,3S)-3-Isopropylmalate. alpha-Isopropylmalate <=> 2-Isopropylmaleate + H2O (R03968, EC 4.2.1.33). Catalysed by 3-isopropylmalate/(R)-2-methylmalate dehydratase large subunit: leuC (FZ046_15785); 3-isopropylmalate/(R)-2-methylmalate dehydratase small subunit: leuD (FZ046_15790). Then: (2R,3S)-3-Isopropylmalate <=> 2-Isopropylmaleate + H2O (R04001, EC 4.2.1.33). Catalysed by 3-isopropylmalate/(R)-2-methylmalate dehydratase large subunit: leuC; 3-isopropylmalate/(R)-2-methylmalate dehydratase small subunit: leuD.
Step 3: (2R,3S)-3-Isopropylmalate => 4-Methyl-2-oxopentanoate. (2R,3S)-3-Isopropylmalate + NAD+ <=> (2S)-2-Isopropyl-3-oxosuccinate + NADH + H+ (R04426, EC 1.1.1.85). Catalysed by 3-isopropylmalate dehydrogenase: FZ046_15735. Then: 4-Methyl-2-oxopentanoate + CO2 <=> (2S)-2-Isopropyl-3-oxosuccinate (R01652). Non-enzymatic.

## Reaction sequence 4 (genes listed for only part of it)
Step 1: Pyruvate => (S)-2-Acetolactate. (S)-2-Acetolactate + CO2 <=> 2 Pyruvate (R00226, EC 2.2.1.6). Catalysed by acetolactate synthase I/II/III large subunit: FZ046_06740, FZ046_12865, FZ046_15675, FZ046_22850; acetolactate synthase I/III small subunit: ilvN (FZ046_15680).
Step 2: (S)-2-Acetolactate <=> 3-Hydroxy-3-methyl-2-oxobutanoic acid (R05071, EC 1.1.1.86). Catalysed by ketol-acid reductoisomerase: ilvC (FZ046_15685).
Step 3: 3-Hydroxy-3-methyl-2-oxobutanoic acid => (R)-2,3-Dihydroxy-3-methylbutanoate. (R)-2,3-Dihydroxy-3-methylbutanoate + NADP+ <=> 3-Hydroxy-3-methyl-2-oxobutanoic acid + NADPH + H+ (R04440, EC 1.1.1.86). Catalysed by ketol-acid reductoisomerase: ilvC.
- Alternative to steps 2-3: (S)-2-Acetolactate => (R)-2,3-Dihydroxy-3-methylbutanoate. (R)-2,3-Dihydroxy-3-methylbutanoate + NADP+ <=> (S)-2-Acetolactate + NADPH + H+ (R04439, EC 1.1.1.86). Catalysed by ketol-acid reductoisomerase: ilvC.
Step 4: (R)-2,3-Dihydroxy-3-methylbutanoate => 3-Methyl-2-oxobutanoic acid. Reaction R04441.
Step 5: 3-Methyl-2-oxobutanoic acid <=> L-Valine. L-Valine + 2-Oxoglutarate <=> 3-Methyl-2-oxobutanoic acid + L-Glutamate (R01214, EC 2.6.1.42). Catalysed by branched-chain amino acid aminotransferase: FZ046_08400, FZ046_22325.
Step 6: New starting compound: 2-Oxobutanoate => (S)-2-Aceto-2-hydroxybutanoate. Pyruvate + 2-Oxobutanoate <=> (S)-2-Aceto-2-hydroxybutanoate + CO2 (R08648, EC 2.2.1.6). Catalysed by acetolactate synthase I/II/III large subunit: FZ046_06740, FZ046_12865, FZ046_15675, FZ046_22850; acetolactate synthase I/III small subunit: ilvN.
Step 7: (S)-2-Aceto-2-hydroxybutanoate <=> (R)-3-Hydroxy-3-methyl-2-oxopentanoate (R05069, EC 1.1.1.86). Catalysed by ketol-acid reductoisomerase: ilvC.
Step 8: (R)-3-Hydroxy-3-methyl-2-oxopentanoate => (R)-2,3-Dihydroxy-3-methylpentanoate. (R)-2,3-Dihydroxy-3-methylpentanoate + NADP+ <=> (R)-3-Hydroxy-3-methyl-2-oxopentanoate + NADPH + H+ (R05068, EC 1.1.1.86). Catalysed by ketol-acid reductoisomerase: ilvC.
Step 9: (R)-2,3-Dihydroxy-3-methylpentanoate => (S)-3-Methyl-2-oxopentanoic acid. Reaction R05070.
Step 10: (S)-3-Methyl-2-oxopentanoic acid <=> L-Isoleucine. L-Isoleucine + 2-Oxoglutarate <=> (S)-3-Methyl-2-oxopentanoic acid + L-Glutamate (R02199, EC 2.6.1.42). Catalysed by branched-chain amino acid aminotransferase: FZ046_08400, FZ046_22325.

## Reaction sequence 5 (genes listed for only part of it)
Step 1: Pyruvate => (R)-2-Methylmalate. Reaction R07399.
Step 2: (R)-2-Methylmalate => 2-Methylmaleate. (R)-2-Methylmalate <=> 2-Methylmaleate + H2O (R03896, EC 4.2.1.35). Catalysed by 3-isopropylmalate/(R)-2-methylmalate dehydratase large subunit: leuC; 3-isopropylmalate/(R)-2-methylmalate dehydratase small subunit: leuD.
Step 3: 2-Methylmaleate => D-erythro-3-Methylmalate. 2-Methylmaleate + H2O <=> D-erythro-3-Methylmalate (R03898, EC 4.2.1.35). Catalysed by 3-isopropylmalate/(R)-2-methylmalate dehydratase large subunit: leuC; 3-isopropylmalate/(R)-2-methylmalate dehydratase small subunit: leuD.
Step 4: D-erythro-3-Methylmalate => 2-Oxobutanoate. 2-Oxobutanoate + CO2 + NADH + H+ <=> D-erythro-3-Methylmalate + NAD+ (R00994, EC 1.1.1.85). Catalysed by 3-isopropylmalate dehydrogenase: FZ046_15735.

## Further reactions
- L-Aspartate => 4-Phospho-L-aspartate. ATP + L-Aspartate <=> ADP + 4-Phospho-L-aspartate (R00480, EC 2.7.2.4). Catalysed by aspartate kinase: FZ046_03845.
- 4-Phospho-L-aspartate => L-Aspartate 4-semialdehyde. L-Aspartate 4-semialdehyde + Orthophosphate + NADP+ <=> 4-Phospho-L-aspartate + NADPH + H+ (R02291, EC 1.2.1.11). Catalysed by aspartate-semialdehyde dehydrogenase: FZ046_03840.
- 2-Oxoglutarate <=> L-Glutamate. L-Alanine + 2-Oxoglutarate <=> Pyruvate + L-Glutamate (R00258, EC 2.6.1.2). Catalysed by alanine-synthesizing transaminase: FZ046_08745.
- 2-Oxoglutarate => Succinyl-CoA. 2 Reduced ferredoxin + Succinyl-CoA + CO2 + 2 H+ <=> 2 Oxidized ferredoxin + 2-Oxoglutarate + CoA (R01197, EC 1.2.7.11, 1.2.7.3). Catalysed by 2-oxoglutarate/2-oxoacid ferredoxin oxidoreductase subunit alpha: FZ046_23515; 2-oxoglutarate/2-oxoacid ferredoxin oxidoreductase subunit beta: FZ046_23510.
- 2-Oxoglutarate => Succinyl-CoA. 2-Oxoglutarate + CoA + NAD+ <=> Succinyl-CoA + CO2 + NADH + H+ (R08549, EC 1.2.1.105). Catalysed by dihydrolipoyl dehydrogenase: lpdA (FZ046_09495); multifunctional 2-oxoglutarate metabolism enzyme: FZ046_25760.
- 2-Oxoadipate => Glutaryl-CoA. 2-Oxoadipate + CoA + NAD+ <=> Glutaryl-CoA + CO2 + NADH + H+ (R01933, EC 1.2.1.-). Catalysed by dihydrolipoyl dehydrogenase: lpdA.
- Pyruvate => Acetyl-CoA. Pyruvate + CoA + NAD+ <=> Acetyl-CoA + CO2 + NADH + H+ (R00209, EC 1.2.1.104). Catalysed by pyruvate dehydrogenase E1 component: FZ046_12665, aceE (FZ046_22625); dihydrolipoyl dehydrogenase: lpdA; pyruvate dehydrogenase E2 component (dihydrolipoyllysine-residue acetyltransferase): sucB (FZ046_22350).
- Pyruvate => Acetyl-CoA. 2 Reduced ferredoxin + Acetyl-CoA + CO2 + 2 H+ <=> 2 Oxidized ferredoxin + Pyruvate + CoA (R01196, EC 1.2.7.11). Catalysed by 2-oxoglutarate/2-oxoacid ferredoxin oxidoreductase subunit alpha: FZ046_23515; 2-oxoglutarate/2-oxoacid ferredoxin oxidoreductase subunit beta: FZ046_23510.
- 3-Methyl-2-oxobutanoic acid => 2-Methylpropanoyl-CoA. 3-Methyl-2-oxobutanoic acid + CoA + NAD+ <=> 2-Methylpropanoyl-CoA + CO2 + NADH + H+ (R01210, EC 1.2.1.25). Catalysed by 2-oxoisovalerate dehydrogenase E1 component subunit alpha: pdhA (FZ046_23895); 2-oxoisovalerate dehydrogenase E1 component subunit beta: FZ046_23890; dihydrolipoyl dehydrogenase: lpdA; 2-oxoisovalerate dehydrogenase E2 component (dihydrolipoyl transacylase): FZ046_23885; 2-oxoisovalerate dehydrogenase E1 component: FZ046_16895.
- 2-Oxobutanoate <=> (S)-2-Aminobutanoate. (S)-2-Aminobutanoate + 2-Oxoglutarate <=> 2-Oxobutanoate + L-Glutamate (R10991, EC 2.6.1.42). Catalysed by branched-chain amino acid aminotransferase: FZ046_08400, FZ046_22325.
- (S)-3-Methyl-2-oxopentanoic acid => (S)-2-Methylbutanoyl-CoA. (S)-3-Methyl-2-oxopentanoic acid + CoA + NAD+ <=> (S)-2-Methylbutanoyl-CoA + CO2 + NADH + H+ (R03171, EC 1.2.1.25). Catalysed by 2-oxoisovalerate dehydrogenase E1 component subunit alpha: pdhA; 2-oxoisovalerate dehydrogenase E1 component subunit beta: FZ046_23890; dihydrolipoyl dehydrogenase: lpdA; 2-oxoisovalerate dehydrogenase E2 component (dihydrolipoyl transacylase): FZ046_23885; 2-oxoisovalerate dehydrogenase E1 component: FZ046_16895.
- alpha-Isopropylmalate => (2R,3S)-3-Isopropylmalate. (2R,3S)-3-Isopropylmalate <=> alpha-Isopropylmalate (R10170, EC 4.2.1.33). Catalysed by 3-isopropylmalate/(R)-2-methylmalate dehydratase large subunit: leuC; 3-isopropylmalate/(R)-2-methylmalate dehydratase small subunit: leuD.
- (2R,3S)-3-Isopropylmalate => 4-Methyl-2-oxopentanoate. (2R,3S)-3-Isopropylmalate + NAD+ <=> 4-Methyl-2-oxopentanoate + CO2 + NADH + H+ (R10052, EC 1.1.1.85). Catalysed by 3-isopropylmalate dehydrogenase: FZ046_15735.
- 4-Methyl-2-oxopentanoate <=> L-Leucine. L-Leucine + 2-Oxoglutarate <=> 4-Methyl-2-oxopentanoate + L-Glutamate (R01090, EC 2.6.1.42). Catalysed by branched-chain amino acid aminotransferase: FZ046_08400, FZ046_22325.
- 4-Methyl-2-oxopentanoate => 3-Methylbutanoyl-CoA. 4-Methyl-2-oxopentanoate + CoA + NAD+ <=> 3-Methylbutanoyl-CoA + CO2 + NADH + H+ (R01651, EC 1.2.1.25). Catalysed by 2-oxoisovalerate dehydrogenase E1 component subunit alpha: pdhA; 2-oxoisovalerate dehydrogenase E1 component subunit beta: FZ046_23890; dihydrolipoyl dehydrogenase: lpdA; 2-oxoisovalerate dehydrogenase E2 component (dihydrolipoyl transacylase): FZ046_23885; 2-oxoisovalerate dehydrogenase E1 component: FZ046_16895.
- 2-(2'-Methylthio)ethylmalic acid <=> 3-(2'-Methylthio)ethylmalic acid (R08620, EC 4.2.1.170). Catalysed by 3-isopropylmalate/(R)-2-methylmalate dehydratase large subunit: leuC.
- Links 2-Oxo-5-methylthiopentanoic acid and Homomethionine. 2-Oxo-5-methylthiopentanoic acid + L-Amino acid <=> Homomethionine + 2-Oxo acid (R08622, EC 2.6.1.-). Catalysed by branched-chain amino acid aminotransferase: FZ046_08400, FZ046_22325.
- 2-(3'-Methylthio)propylmalic acid <=> 3-(3'-Methylthio)propylmalic acid (R08624, EC 4.2.1.170). Catalysed by 3-isopropylmalate/(R)-2-methylmalate dehydratase large subunit: leuC.
- Links 2-Oxo-6-methylthiohexanoic acid and Dihomomethionine. 2-Oxo-6-methylthiohexanoic acid + L-Amino acid <=> Dihomomethionine + 2-Oxo acid (R08626, EC 2.6.1.-). Catalysed by branched-chain amino acid aminotransferase: FZ046_08400, FZ046_22325.
- 2-(4'-Methylthio)butylmalic acid <=> 3-(4'-Methylthio)butylmalic acid (R08628, EC 4.2.1.170). Catalysed by 3-isopropylmalate/(R)-2-methylmalate dehydratase large subunit: leuC.
- 2-(5'-Methylthio)pentylmalic acid <=> 3-(5'-Methylthio)pentylmalic acid (R08634, EC 4.2.1.170). Catalysed by 3-isopropylmalate/(R)-2-methylmalate dehydratase large subunit: leuC.
- 2-(6'-Methylthio)hexylmalic acid <=> 3-(6'-Methylthio)hexylmalic acid (R08641, EC 4.2.1.170). Catalysed by 3-isopropylmalate/(R)-2-methylmalate dehydratase large subunit: leuC.
- 2-(7'-Methylthio)heptylmalic acid <=> 3-(7'-Methylthio)heptylmalic acid (R08645, EC 4.2.1.170). Catalysed by 3-isopropylmalate/(R)-2-methylmalate dehydratase large subunit: leuC.

Name of this pathway: 2-Oxocarboxylic acid metabolism - Mycolicibacterium grossiae
KEGG pathway mgro01210
Class: Pathway map

## Modules complete in this genome
- Ornithine biosynthesis, glutamate => ornithine (M00028)
- Citrate cycle, first carbon oxidation, oxaloacetate => 2-oxoglutarate (M00010)
- Citrate cycle, second carbon oxidation, 2-oxoglutarate => oxaloacetate (M00011)
- Leucine biosynthesis, 2-oxoisovalerate => 2-oxoisocaproate (M00432)
- Pyruvate oxidation, pyruvate => acetyl-CoA (M00307)
